Fructose and mannose metabolism - Erwinia sp. LJJL01
KEGG pathway erwl00051
Organism: Erwinia sp. LJJL01 (Prokaryotes > Bacteria > Enterobacteria > Erwinia)
The steps and any description are KEGG's general ones. This genome's genes are matched to them by orthology.
Only part of this genome's gene assignments is listed here.
Class: Metabolism > Carbohydrate metabolism

Reactions
* D-Fructose => D-Fructose 6-phosphate. ATP + D-Fructose <=> ADP + D-Fructose 6-phosphate (R00760, EC 2.7.1.4). Catalysed by fructokinase: mak (ACLI4M_14910).
* D-Fructose 6-phosphate => D-Fructose 1,6-bisphosphate. ATP + D-Fructose 6-phosphate <=> ADP + D-Fructose 1,6-bisphosphate (R00756, EC 2.7.1.11). Catalysed by 6-phosphofructokinase 1: pfkA (ACLI4M_10175).
* D-Fructose 1,6-bisphosphate => D-Fructose 6-phosphate. D-Fructose 1,6-bisphosphate + H2O <=> D-Fructose 6-phosphate + Orthophosphate (R00762, EC 3.1.3.11). Catalysed by fructose-1,6-bisphosphatase II: glpX (ACLI4M_10280).
* D-Fructose 1,6-bisphosphate <=> D-Glyceraldehyde 3-phosphate. D-Fructose 1,6-bisphosphate <=> Glycerone phosphate + D-Glyceraldehyde 3-phosphate (R01068, EC 4.1.2.13). Catalysed by fructose-bisphosphate aldolase, class I: fbaB (ACLI4M_01615).
* D-Glyceraldehyde 3-phosphate <=> Glycerone phosphate (R01015, EC 5.3.1.1). Catalysed by triosephosphate isomerase (TIM): tpiA (ACLI4M_10255).
* D-Fructose 1-phosphate <=> Glycerone phosphate + D-Glyceraldehyde (R02568, EC 4.1.2.13). Catalysed by fructose-bisphosphate aldolase, class I: fbaB.
* D-Fructose 1-phosphate => D-Fructose 1,6-bisphosphate. ATP + D-Fructose 1-phosphate <=> ADP + D-Fructose 1,6-bisphosphate (R13203, EC 2.7.1.56). Catalysed by 1-phosphofructokinase: fruK (ACLI4M_01835).
* D-Mannose => D-Mannose 6-phosphate. Protein N(pi)-phospho-L-histidine + D-Mannose <=> Protein histidine + D-Mannose 6-phosphate (R02630, EC 2.7.1.191). Catalysed by mannose PTS system EIIAB component: manX (ACLI4M_19645).
* L-Rhamnulose 1-phosphate => (S)-Lactaldehyde + Glycerone phosphate. L-Rhamnulose 1-phosphate <=> Glycerone phosphate + (S)-Lactaldehyde (R02263, EC 4.1.2.19). Catalysed by rhamnulose-1-phosphate aldolase: rhaD (ACLI4M_20620).
